Reactions with no subsystem in an organism or community that the file does not name (part 111 of 112)
Subsystem of modelKMX_HSA (edkerk/pcSecYeastSpecies), a genome-scale metabolic model of an organism or community that the file does not name. It holds 17131 reactions and 738 genes.

- 243 ATP + 486 H2O + 243 GTP + 7 Val-tRNA(Val) + 6 Ile-tRNA(Ile) + 13 Leu-tRNA(Leu) + 2 Met-tRNA(Met) + 4 Tyr-tRNA(Tyr) + 12 Ala-tRNA(Ala) + 4 Asn-tRNA(Asn) + 11 Gln-tRNA(Gln) + 2 Gly-tRNA(Gly) + 21 Lys-tRNA(Lys) + 2 Phe-tRNA(Phe) + 4 Pro-tRNA(Pro) + 5 Ser-tRNA(Ser) + 6 Thr-tRNA(Thr) + Asp-tRNA(Asp) + 12 s_0428 + 9 s_0748 → 486 H+ + 243 ADP + 486 phosphate + 243 GDP + 7 tRNA(Val), cytoplasmic + 6 tRNA(Ile), cytoplasmic + 13 tRNA(Leu), cytoplasmic + 2 tRNA(Met), cytoplasmic + 4 tRNA(Tyr), cytoplasmic + 12 tRNA(Ala), cytoplasmic + 4 tRNA(Asn), cytoplasmic + 11 tRNA(Gln), cytoplasmic + 2 tRNA(Gly), cytoplasmic + 21 tRNA(Lys), cytoplasmic + 2 tRNA(Phe), cytoplasmic + 4 tRNA(Pro), cytoplasmic + 5 tRNA(Ser), cytoplasmic + 6 tRNA(Thr), cytoplasmic + tRNA(Asp), cytoplasmic + 12 s_1583 + 9 s_1591 + KLMA 60504 peptide in the cytoplasm. r_KLMA_60504_peptide_translation, no gene assigned.
- 401 ATP + 802 H2O + 401 GTP + 21 Val-tRNA(Val) + 5 Ile-tRNA(Ile) + 19 Leu-tRNA(Leu) + Trp-tRNA(Trp) + 3 Met-tRNA(Met) + 5 His-tRNA(His) + 10 Tyr-tRNA(Tyr) + 22 Ala-tRNA(Ala) + 5 Asn-tRNA(Asn) + 2 Gln-tRNA(Gln) + 14 Gly-tRNA(Gly) + 28 Lys-tRNA(Lys) + 8 Phe-tRNA(Phe) + 8 Pro-tRNA(Pro) + 12 Ser-tRNA(Ser) + 6 Thr-tRNA(Thr) + 4 Asp-tRNA(Asp) + 16 s_0428 + 11 s_0748 → 802 H+ + 401 ADP + 802 phosphate + 401 GDP + 21 tRNA(Val), cytoplasmic + 5 tRNA(Ile), cytoplasmic + 19 tRNA(Leu), cytoplasmic + tRNA(Trp), cytoplasmic + 3 tRNA(Met), cytoplasmic + 5 tRNA(His), cytoplasmic + 10 tRNA(Tyr), cytoplasmic + 22 tRNA(Ala), cytoplasmic + 5 tRNA(Asn), cytoplasmic + 2 tRNA(Gln), cytoplasmic + 14 tRNA(Gly), cytoplasmic + 28 tRNA(Lys), cytoplasmic + 8 tRNA(Phe), cytoplasmic + 8 tRNA(Pro), cytoplasmic + 12 tRNA(Ser), cytoplasmic + 6 tRNA(Thr), cytoplasmic + 4 tRNA(Asp), cytoplasmic + 16 s_1583 + 11 s_1591 + KLMA 60532 peptide in the cytoplasm. r_KLMA_60532_peptide_translation, no gene assigned.
- 385 ATP + 770 H2O + 385 GTP + 27 Val-tRNA(Val) + 18 Ile-tRNA(Ile) + 10 Leu-tRNA(Leu) + 2 Met-tRNA(Met) + Cys-tRNA(Cys) + 4 His-tRNA(His) + 6 Tyr-tRNA(Tyr) + 6 Ala-tRNA(Ala) + 12 Asn-tRNA(Asn) + 8 Gln-tRNA(Gln) + 12 Gly-tRNA(Gly) + 20 Lys-tRNA(Lys) + 6 Phe-tRNA(Phe) + 4 Pro-tRNA(Pro) + 9 Ser-tRNA(Ser) + 13 Thr-tRNA(Thr) + 10 Asp-tRNA(Asp) + 12 s_0428 + 12 s_0748 → 770 H+ + 385 ADP + 770 phosphate + 385 GDP + 27 tRNA(Val), cytoplasmic + 18 tRNA(Ile), cytoplasmic + 10 tRNA(Leu), cytoplasmic + 2 tRNA(Met), cytoplasmic + tRNA(Cys), cytoplasmic + 4 tRNA(His), cytoplasmic + 6 tRNA(Tyr), cytoplasmic + 6 tRNA(Ala), cytoplasmic + 12 tRNA(Asn), cytoplasmic + 8 tRNA(Gln), cytoplasmic + 12 tRNA(Gly), cytoplasmic + 20 tRNA(Lys), cytoplasmic + 6 tRNA(Phe), cytoplasmic + 4 tRNA(Pro), cytoplasmic + 9 tRNA(Ser), cytoplasmic + 13 tRNA(Thr), cytoplasmic + 10 tRNA(Asp), cytoplasmic + 12 s_1583 + 12 s_1591 + KLMA 60540 peptide in the cytoplasm. r_KLMA_60540_peptide_translation, no gene assigned.
- 443 ATP + 886 H2O + 443 GTP + 12 Val-tRNA(Val) + 13 Ile-tRNA(Ile) + 15 Leu-tRNA(Leu) + 2 Trp-tRNA(Trp) + 6 Met-tRNA(Met) + 3 Cys-tRNA(Cys) + 5 His-tRNA(His) + 9 Tyr-tRNA(Tyr) + 19 Ala-tRNA(Ala) + 9 Asn-tRNA(Asn) + 7 Gln-tRNA(Gln) + 13 Gly-tRNA(Gly) + 24 Lys-tRNA(Lys) + 10 Phe-tRNA(Phe) + 10 Pro-tRNA(Pro) + 11 Ser-tRNA(Ser) + 8 Thr-tRNA(Thr) + 10 Asp-tRNA(Asp) + 22 s_0428 + 13 s_0748 → 886 H+ + 443 ADP + 886 phosphate + 443 GDP + 12 tRNA(Val), cytoplasmic + 13 tRNA(Ile), cytoplasmic + 15 tRNA(Leu), cytoplasmic + 2 tRNA(Trp), cytoplasmic + 6 tRNA(Met), cytoplasmic + 3 tRNA(Cys), cytoplasmic + 5 tRNA(His), cytoplasmic + 9 tRNA(Tyr), cytoplasmic + 19 tRNA(Ala), cytoplasmic + 9 tRNA(Asn), cytoplasmic + 7 tRNA(Gln), cytoplasmic + 13 tRNA(Gly), cytoplasmic + 24 tRNA(Lys), cytoplasmic + 10 tRNA(Phe), cytoplasmic + 10 tRNA(Pro), cytoplasmic + 11 tRNA(Ser), cytoplasmic + 8 tRNA(Thr), cytoplasmic + 10 tRNA(Asp), cytoplasmic + 22 s_1583 + 13 s_1591 + KLMA 70037 peptide in the cytoplasm. r_KLMA_70037_peptide_translation, no gene assigned.
- 337 ATP + 674 H2O + 337 GTP + 14 Val-tRNA(Val) + 5 Ile-tRNA(Ile) + 16 Leu-tRNA(Leu) + 3 Met-tRNA(Met) + 2 Cys-tRNA(Cys) + 5 His-tRNA(His) + 9 Tyr-tRNA(Tyr) + 12 Ala-tRNA(Ala) + 6 Asn-tRNA(Asn) + 13 Gln-tRNA(Gln) + 7 Gly-tRNA(Gly) + 18 Lys-tRNA(Lys) + 2 Phe-tRNA(Phe) + 5 Pro-tRNA(Pro) + 8 Ser-tRNA(Ser) + 12 Thr-tRNA(Thr) + 8 Asp-tRNA(Asp) + 8 s_0428 + 15 s_0748 → 674 H+ + 337 ADP + 674 phosphate + 337 GDP + 14 tRNA(Val), cytoplasmic + 5 tRNA(Ile), cytoplasmic + 16 tRNA(Leu), cytoplasmic + 3 tRNA(Met), cytoplasmic + 2 tRNA(Cys), cytoplasmic + 5 tRNA(His), cytoplasmic + 9 tRNA(Tyr), cytoplasmic + 12 tRNA(Ala), cytoplasmic + 6 tRNA(Asn), cytoplasmic + 13 tRNA(Gln), cytoplasmic + 7 tRNA(Gly), cytoplasmic + 18 tRNA(Lys), cytoplasmic + 2 tRNA(Phe), cytoplasmic + 5 tRNA(Pro), cytoplasmic + 8 tRNA(Ser), cytoplasmic + 12 tRNA(Thr), cytoplasmic + 8 tRNA(Asp), cytoplasmic + 8 s_1583 + 15 s_1591 + KLMA 70039 peptide in the cytoplasm. r_KLMA_70039_peptide_translation, no gene assigned.
- 291 ATP + 582 H2O + 291 GTP + 5 Val-tRNA(Val) + 6 Ile-tRNA(Ile) + 12 Leu-tRNA(Leu) + 3 Met-tRNA(Met) + 3 His-tRNA(His) + 4 Tyr-tRNA(Tyr) + 8 Ala-tRNA(Ala) + 4 Asn-tRNA(Asn) + 9 Gln-tRNA(Gln) + 5 Gly-tRNA(Gly) + 35 Lys-tRNA(Lys) + 2 Phe-tRNA(Phe) + 4 Pro-tRNA(Pro) + 2 Ser-tRNA(Ser) + 6 Thr-tRNA(Thr) + 6 Asp-tRNA(Asp) + 13 s_0428 + 18 s_0748 → 582 H+ + 291 ADP + 582 phosphate + 291 GDP + 5 tRNA(Val), cytoplasmic + 6 tRNA(Ile), cytoplasmic + 12 tRNA(Leu), cytoplasmic + 3 tRNA(Met), cytoplasmic + 3 tRNA(His), cytoplasmic + 4 tRNA(Tyr), cytoplasmic + 8 tRNA(Ala), cytoplasmic + 4 tRNA(Asn), cytoplasmic + 9 tRNA(Gln), cytoplasmic + 5 tRNA(Gly), cytoplasmic + 35 tRNA(Lys), cytoplasmic + 2 tRNA(Phe), cytoplasmic + 4 tRNA(Pro), cytoplasmic + 2 tRNA(Ser), cytoplasmic + 6 tRNA(Thr), cytoplasmic + 6 tRNA(Asp), cytoplasmic + 13 s_1583 + 18 s_1591 + KLMA 70047 peptide in the cytoplasm. r_KLMA_70047_peptide_translation, no gene assigned.
- 151 ATP + 302 H2O + 151 GTP + 2 Val-tRNA(Val) + 7 Ile-tRNA(Ile) + 4 Leu-tRNA(Leu) + Trp-tRNA(Trp) + 4 Met-tRNA(Met) + Cys-tRNA(Cys) + 3 His-tRNA(His) + 4 Tyr-tRNA(Tyr) + 2 Ala-tRNA(Ala) + 4 Asn-tRNA(Asn) + 2 Gln-tRNA(Gln) + 7 Gly-tRNA(Gly) + 6 Lys-tRNA(Lys) + 5 Phe-tRNA(Phe) + Pro-tRNA(Pro) + 8 Ser-tRNA(Ser) + 3 Asp-tRNA(Asp) + 9 s_0428 + 2 s_0748 → 302 H+ + 151 ADP + 302 phosphate + 151 GDP + 2 tRNA(Val), cytoplasmic + 7 tRNA(Ile), cytoplasmic + 4 tRNA(Leu), cytoplasmic + tRNA(Trp), cytoplasmic + 4 tRNA(Met), cytoplasmic + tRNA(Cys), cytoplasmic + 3 tRNA(His), cytoplasmic + 4 tRNA(Tyr), cytoplasmic + 2 tRNA(Ala), cytoplasmic + 4 tRNA(Asn), cytoplasmic + 2 tRNA(Gln), cytoplasmic + 7 tRNA(Gly), cytoplasmic + 6 tRNA(Lys), cytoplasmic + 5 tRNA(Phe), cytoplasmic + tRNA(Pro), cytoplasmic + 8 tRNA(Ser), cytoplasmic + 3 tRNA(Asp), cytoplasmic + 9 s_1583 + 2 s_1591 + KLMA 70068 peptide in the cytoplasm. r_KLMA_70068_peptide_translation, no gene assigned.
- 811 ATP + 1622 H2O + 811 GTP + 16 Val-tRNA(Val) + 20 Ile-tRNA(Ile) + 37 Leu-tRNA(Leu) + Trp-tRNA(Trp) + 12 Met-tRNA(Met) + 8 Cys-tRNA(Cys) + 15 His-tRNA(His) + 15 Tyr-tRNA(Tyr) + 21 Ala-tRNA(Ala) + 21 Asn-tRNA(Asn) + 18 Gln-tRNA(Gln) + 13 Gly-tRNA(Gly) + 25 Lys-tRNA(Lys) + 13 Phe-tRNA(Phe) + 13 Pro-tRNA(Pro) + 47 Ser-tRNA(Ser) + 17 Thr-tRNA(Thr) + 31 Asp-tRNA(Asp) + 31 s_0428 + 31 s_0748 → 1622 H+ + 811 ADP + 1622 phosphate + 811 GDP + 16 tRNA(Val), cytoplasmic + 20 tRNA(Ile), cytoplasmic + 37 tRNA(Leu), cytoplasmic + tRNA(Trp), cytoplasmic + 12 tRNA(Met), cytoplasmic + 8 tRNA(Cys), cytoplasmic + 15 tRNA(His), cytoplasmic + 15 tRNA(Tyr), cytoplasmic + 21 tRNA(Ala), cytoplasmic + 21 tRNA(Asn), cytoplasmic + 18 tRNA(Gln), cytoplasmic + 13 tRNA(Gly), cytoplasmic + 25 tRNA(Lys), cytoplasmic + 13 tRNA(Phe), cytoplasmic + 13 tRNA(Pro), cytoplasmic + 47 tRNA(Ser), cytoplasmic + 17 tRNA(Thr), cytoplasmic + 31 tRNA(Asp), cytoplasmic + 31 s_1583 + 31 s_1591 + KLMA 70070 peptide in the cytoplasm. r_KLMA_70070_peptide_translation, no gene assigned.
- 483 ATP + 966 H2O + 483 GTP + 14 Val-tRNA(Val) + 15 Ile-tRNA(Ile) + 16 Leu-tRNA(Leu) + Trp-tRNA(Trp) + 4 Met-tRNA(Met) + 2 Cys-tRNA(Cys) + 7 His-tRNA(His) + 14 Tyr-tRNA(Tyr) + 19 Ala-tRNA(Ala) + 15 Asn-tRNA(Asn) + 7 Gln-tRNA(Gln) + 19 Gly-tRNA(Gly) + 17 Lys-tRNA(Lys) + 12 Phe-tRNA(Phe) + 7 Pro-tRNA(Pro) + 16 Ser-tRNA(Ser) + 11 Thr-tRNA(Thr) + 17 Asp-tRNA(Asp) + 12 s_0428 + 16 s_0748 → 966 H+ + 483 ADP + 966 phosphate + 483 GDP + 14 tRNA(Val), cytoplasmic + 15 tRNA(Ile), cytoplasmic + 16 tRNA(Leu), cytoplasmic + tRNA(Trp), cytoplasmic + 4 tRNA(Met), cytoplasmic + 2 tRNA(Cys), cytoplasmic + 7 tRNA(His), cytoplasmic + 14 tRNA(Tyr), cytoplasmic + 19 tRNA(Ala), cytoplasmic + 15 tRNA(Asn), cytoplasmic + 7 tRNA(Gln), cytoplasmic + 19 tRNA(Gly), cytoplasmic + 17 tRNA(Lys), cytoplasmic + 12 tRNA(Phe), cytoplasmic + 7 tRNA(Pro), cytoplasmic + 16 tRNA(Ser), cytoplasmic + 11 tRNA(Thr), cytoplasmic + 17 tRNA(Asp), cytoplasmic + 12 s_1583 + 16 s_1591 + KLMA 70092 peptide in the cytoplasm. r_KLMA_70092_peptide_translation, no gene assigned.
- 263 ATP + 526 H2O + 263 GTP + 11 Val-tRNA(Val) + 8 Ile-tRNA(Ile) + 8 Leu-tRNA(Leu) + Trp-tRNA(Trp) + 4 Met-tRNA(Met) + 7 His-tRNA(His) + 2 Tyr-tRNA(Tyr) + 11 Ala-tRNA(Ala) + 8 Asn-tRNA(Asn) + Gln-tRNA(Gln) + 7 Gly-tRNA(Gly) + 19 Lys-tRNA(Lys) + 4 Phe-tRNA(Phe) + 4 Pro-tRNA(Pro) + 10 Ser-tRNA(Ser) + 6 Thr-tRNA(Thr) + 4 Asp-tRNA(Asp) + 11 s_0428 + 5 s_0748 → 526 H+ + 263 ADP + 526 phosphate + 263 GDP + 11 tRNA(Val), cytoplasmic + 8 tRNA(Ile), cytoplasmic + 8 tRNA(Leu), cytoplasmic + tRNA(Trp), cytoplasmic + 4 tRNA(Met), cytoplasmic + 7 tRNA(His), cytoplasmic + 2 tRNA(Tyr), cytoplasmic + 11 tRNA(Ala), cytoplasmic + 8 tRNA(Asn), cytoplasmic + tRNA(Gln), cytoplasmic + 7 tRNA(Gly), cytoplasmic + 19 tRNA(Lys), cytoplasmic + 4 tRNA(Phe), cytoplasmic + 4 tRNA(Pro), cytoplasmic + 10 tRNA(Ser), cytoplasmic + 6 tRNA(Thr), cytoplasmic + 4 tRNA(Asp), cytoplasmic + 11 s_1583 + 5 s_1591 + KLMA 70149 peptide in the cytoplasm. r_KLMA_70149_peptide_translation, no gene assigned.
- 277 ATP + 554 H2O + 277 GTP + 13 Val-tRNA(Val) + 6 Ile-tRNA(Ile) + 9 Leu-tRNA(Leu) + 2 Trp-tRNA(Trp) + 8 Met-tRNA(Met) + 2 Cys-tRNA(Cys) + 3 Tyr-tRNA(Tyr) + 15 Ala-tRNA(Ala) + 8 Asn-tRNA(Asn) + 2 Gln-tRNA(Gln) + 17 Gly-tRNA(Gly) + 12 Lys-tRNA(Lys) + 2 Phe-tRNA(Phe) + 7 Pro-tRNA(Pro) + 10 Ser-tRNA(Ser) + 4 Thr-tRNA(Thr) + 5 Asp-tRNA(Asp) + 9 s_0428 + 4 s_0748 → 554 H+ + 277 ADP + 554 phosphate + 277 GDP + 13 tRNA(Val), cytoplasmic + 6 tRNA(Ile), cytoplasmic + 9 tRNA(Leu), cytoplasmic + 2 tRNA(Trp), cytoplasmic + 8 tRNA(Met), cytoplasmic + 2 tRNA(Cys), cytoplasmic + 3 tRNA(Tyr), cytoplasmic + 15 tRNA(Ala), cytoplasmic + 8 tRNA(Asn), cytoplasmic + 2 tRNA(Gln), cytoplasmic + 17 tRNA(Gly), cytoplasmic + 12 tRNA(Lys), cytoplasmic + 2 tRNA(Phe), cytoplasmic + 7 tRNA(Pro), cytoplasmic + 10 tRNA(Ser), cytoplasmic + 4 tRNA(Thr), cytoplasmic + 5 tRNA(Asp), cytoplasmic + 9 s_1583 + 4 s_1591 + KLMA 70155 peptide in the cytoplasm. r_KLMA_70155_peptide_translation, no gene assigned.
- 253 ATP + 506 H2O + 253 GTP + 13 Val-tRNA(Val) + 5 Ile-tRNA(Ile) + 5 Leu-tRNA(Leu) + 2 Met-tRNA(Met) + Cys-tRNA(Cys) + His-tRNA(His) + 3 Tyr-tRNA(Tyr) + 13 Ala-tRNA(Ala) + 4 Asn-tRNA(Asn) + 6 Gln-tRNA(Gln) + 7 Gly-tRNA(Gly) + 22 Lys-tRNA(Lys) + 2 Phe-tRNA(Phe) + 5 Pro-tRNA(Pro) + 8 Ser-tRNA(Ser) + 8 Thr-tRNA(Thr) + 3 Asp-tRNA(Asp) + 13 s_0428 + 5 s_0748 → 506 H+ + 253 ADP + 506 phosphate + 253 GDP + 13 tRNA(Val), cytoplasmic + 5 tRNA(Ile), cytoplasmic + 5 tRNA(Leu), cytoplasmic + 2 tRNA(Met), cytoplasmic + tRNA(Cys), cytoplasmic + tRNA(His), cytoplasmic + 3 tRNA(Tyr), cytoplasmic + 13 tRNA(Ala), cytoplasmic + 4 tRNA(Asn), cytoplasmic + 6 tRNA(Gln), cytoplasmic + 7 tRNA(Gly), cytoplasmic + 22 tRNA(Lys), cytoplasmic + 2 tRNA(Phe), cytoplasmic + 5 tRNA(Pro), cytoplasmic + 8 tRNA(Ser), cytoplasmic + 8 tRNA(Thr), cytoplasmic + 3 tRNA(Asp), cytoplasmic + 13 s_1583 + 5 s_1591 + KLMA 70190 peptide in the cytoplasm. r_KLMA_70190_peptide_translation, no gene assigned.
- 1033 ATP + 2066 H2O + 1033 GTP + 36 Val-tRNA(Val) + 24 Ile-tRNA(Ile) + 46 Leu-tRNA(Leu) + 16 Trp-tRNA(Trp) + 11 Met-tRNA(Met) + 13 Cys-tRNA(Cys) + 17 His-tRNA(His) + 11 Tyr-tRNA(Tyr) + 29 Ala-tRNA(Ala) + 21 Asn-tRNA(Asn) + 14 Gln-tRNA(Gln) + 37 Gly-tRNA(Gly) + 41 Lys-tRNA(Lys) + 12 Phe-tRNA(Phe) + 22 Pro-tRNA(Pro) + 46 Ser-tRNA(Ser) + 38 Thr-tRNA(Thr) + 34 Asp-tRNA(Asp) + 25 s_0428 + 23 s_0748 → 2066 H+ + 1033 ADP + 2066 phosphate + 1033 GDP + 36 tRNA(Val), cytoplasmic + 24 tRNA(Ile), cytoplasmic + 46 tRNA(Leu), cytoplasmic + 16 tRNA(Trp), cytoplasmic + 11 tRNA(Met), cytoplasmic + 13 tRNA(Cys), cytoplasmic + 17 tRNA(His), cytoplasmic + 11 tRNA(Tyr), cytoplasmic + 29 tRNA(Ala), cytoplasmic + 21 tRNA(Asn), cytoplasmic + 14 tRNA(Gln), cytoplasmic + 37 tRNA(Gly), cytoplasmic + 41 tRNA(Lys), cytoplasmic + 12 tRNA(Phe), cytoplasmic + 22 tRNA(Pro), cytoplasmic + 46 tRNA(Ser), cytoplasmic + 38 tRNA(Thr), cytoplasmic + 34 tRNA(Asp), cytoplasmic + 25 s_1583 + 23 s_1591 + KLMA 70197 peptide in the cytoplasm. r_KLMA_70197_peptide_translation, no gene assigned.
- 885 ATP + 1770 H2O + 885 GTP + 29 Val-tRNA(Val) + 39 Ile-tRNA(Ile) + 59 Leu-tRNA(Leu) + 5 Trp-tRNA(Trp) + 8 Met-tRNA(Met) + Cys-tRNA(Cys) + 10 His-tRNA(His) + 19 Tyr-tRNA(Tyr) + 23 Ala-tRNA(Ala) + 21 Asn-tRNA(Asn) + 20 Gln-tRNA(Gln) + 10 Gly-tRNA(Gly) + 47 Lys-tRNA(Lys) + 9 Phe-tRNA(Phe) + 8 Pro-tRNA(Pro) + 30 Ser-tRNA(Ser) + 18 Thr-tRNA(Thr) + 28 Asp-tRNA(Asp) + 16 s_0428 + 42 s_0748 → 1770 H+ + 885 ADP + 1770 phosphate + 885 GDP + 29 tRNA(Val), cytoplasmic + 39 tRNA(Ile), cytoplasmic + 59 tRNA(Leu), cytoplasmic + 5 tRNA(Trp), cytoplasmic + 8 tRNA(Met), cytoplasmic + tRNA(Cys), cytoplasmic + 10 tRNA(His), cytoplasmic + 19 tRNA(Tyr), cytoplasmic + 23 tRNA(Ala), cytoplasmic + 21 tRNA(Asn), cytoplasmic + 20 tRNA(Gln), cytoplasmic + 10 tRNA(Gly), cytoplasmic + 47 tRNA(Lys), cytoplasmic + 9 tRNA(Phe), cytoplasmic + 8 tRNA(Pro), cytoplasmic + 30 tRNA(Ser), cytoplasmic + 18 tRNA(Thr), cytoplasmic + 28 tRNA(Asp), cytoplasmic + 16 s_1583 + 42 s_1591 + KLMA 70234 peptide in the cytoplasm. r_KLMA_70234_peptide_translation, no gene assigned.
- 1659 ATP + 3318 H2O + 1659 GTP + 35 Val-tRNA(Val) + 49 Ile-tRNA(Ile) + 79 Leu-tRNA(Leu) + 4 Trp-tRNA(Trp) + 15 Met-tRNA(Met) + 4 Cys-tRNA(Cys) + 14 His-tRNA(His) + 20 Tyr-tRNA(Tyr) + 47 Ala-tRNA(Ala) + 38 Asn-tRNA(Asn) + 41 Gln-tRNA(Gln) + 35 Gly-tRNA(Gly) + 99 Lys-tRNA(Lys) + 36 Phe-tRNA(Phe) + 31 Pro-tRNA(Pro) + 58 Ser-tRNA(Ser) + 33 Thr-tRNA(Thr) + 57 Asp-tRNA(Asp) + 44 s_0428 + 90 s_0748 → 3318 H+ + 1659 ADP + 3318 phosphate + 1659 GDP + 35 tRNA(Val), cytoplasmic + 49 tRNA(Ile), cytoplasmic + 79 tRNA(Leu), cytoplasmic + 4 tRNA(Trp), cytoplasmic + 15 tRNA(Met), cytoplasmic + 4 tRNA(Cys), cytoplasmic + 14 tRNA(His), cytoplasmic + 20 tRNA(Tyr), cytoplasmic + 47 tRNA(Ala), cytoplasmic + 38 tRNA(Asn), cytoplasmic + 41 tRNA(Gln), cytoplasmic + 35 tRNA(Gly), cytoplasmic + 99 tRNA(Lys), cytoplasmic + 36 tRNA(Phe), cytoplasmic + 31 tRNA(Pro), cytoplasmic + 58 tRNA(Ser), cytoplasmic + 33 tRNA(Thr), cytoplasmic + 57 tRNA(Asp), cytoplasmic + 44 s_1583 + 90 s_1591 + KLMA 70235 peptide in the cytoplasm. r_KLMA_70235_peptide_translation, no gene assigned.
- 1221 ATP + 2442 H2O + 1221 GTP + 27 Val-tRNA(Val) + 22 Ile-tRNA(Ile) + 43 Leu-tRNA(Leu) + 3 Trp-tRNA(Trp) + 12 Met-tRNA(Met) + 2 Cys-tRNA(Cys) + 5 His-tRNA(His) + 19 Tyr-tRNA(Tyr) + 37 Ala-tRNA(Ala) + 30 Asn-tRNA(Asn) + 24 Gln-tRNA(Gln) + 27 Gly-tRNA(Gly) + 72 Lys-tRNA(Lys) + 16 Phe-tRNA(Phe) + 10 Pro-tRNA(Pro) + 43 Ser-tRNA(Ser) + 22 Thr-tRNA(Thr) + 64 Asp-tRNA(Asp) + 29 s_0428 + 103 s_0748 → 2442 H+ + 1221 ADP + 2442 phosphate + 1221 GDP + 27 tRNA(Val), cytoplasmic + 22 tRNA(Ile), cytoplasmic + 43 tRNA(Leu), cytoplasmic + 3 tRNA(Trp), cytoplasmic + 12 tRNA(Met), cytoplasmic + 2 tRNA(Cys), cytoplasmic + 5 tRNA(His), cytoplasmic + 19 tRNA(Tyr), cytoplasmic + 37 tRNA(Ala), cytoplasmic + 30 tRNA(Asn), cytoplasmic + 24 tRNA(Gln), cytoplasmic + 27 tRNA(Gly), cytoplasmic + 72 tRNA(Lys), cytoplasmic + 16 tRNA(Phe), cytoplasmic + 10 tRNA(Pro), cytoplasmic + 43 tRNA(Ser), cytoplasmic + 22 tRNA(Thr), cytoplasmic + 64 tRNA(Asp), cytoplasmic + 29 s_1583 + 103 s_1591 + KLMA 70238 peptide in the cytoplasm. r_KLMA_70238_peptide_translation, no gene assigned.
- 1047 ATP + 2094 H2O + 1047 GTP + 23 Val-tRNA(Val) + 29 Ile-tRNA(Ile) + 72 Leu-tRNA(Leu) + 9 Trp-tRNA(Trp) + 13 Met-tRNA(Met) + 6 Cys-tRNA(Cys) + 14 His-tRNA(His) + 26 Tyr-tRNA(Tyr) + 21 Ala-tRNA(Ala) + 35 Asn-tRNA(Asn) + 21 Gln-tRNA(Gln) + 10 Gly-tRNA(Gly) + 39 Lys-tRNA(Lys) + 33 Phe-tRNA(Phe) + 24 Pro-tRNA(Pro) + 50 Ser-tRNA(Ser) + 22 Thr-tRNA(Thr) + 22 Asp-tRNA(Asp) + 15 s_0428 + 39 s_0748 → 2094 H+ + 1047 ADP + 2094 phosphate + 1047 GDP + 23 tRNA(Val), cytoplasmic + 29 tRNA(Ile), cytoplasmic + 72 tRNA(Leu), cytoplasmic + 9 tRNA(Trp), cytoplasmic + 13 tRNA(Met), cytoplasmic + 6 tRNA(Cys), cytoplasmic + 14 tRNA(His), cytoplasmic + 26 tRNA(Tyr), cytoplasmic + 21 tRNA(Ala), cytoplasmic + 35 tRNA(Asn), cytoplasmic + 21 tRNA(Gln), cytoplasmic + 10 tRNA(Gly), cytoplasmic + 39 tRNA(Lys), cytoplasmic + 33 tRNA(Phe), cytoplasmic + 24 tRNA(Pro), cytoplasmic + 50 tRNA(Ser), cytoplasmic + 22 tRNA(Thr), cytoplasmic + 22 tRNA(Asp), cytoplasmic + 15 s_1583 + 39 s_1591 + KLMA 70282 peptide in the cytoplasm. r_KLMA_70282_peptide_translation, no gene assigned.
- 503 ATP + 1006 H2O + 503 GTP + 18 Val-tRNA(Val) + 11 Ile-tRNA(Ile) + 17 Leu-tRNA(Leu) + 3 Met-tRNA(Met) + 2 His-tRNA(His) + Tyr-tRNA(Tyr) + 20 Ala-tRNA(Ala) + 9 Asn-tRNA(Asn) + 7 Gln-tRNA(Gln) + 6 Gly-tRNA(Gly) + 39 Lys-tRNA(Lys) + 5 Phe-tRNA(Phe) + 3 Pro-tRNA(Pro) + 33 Ser-tRNA(Ser) + 8 Thr-tRNA(Thr) + 25 Asp-tRNA(Asp) + 12 s_0428 + 32 s_0748 → 1006 H+ + 503 ADP + 1006 phosphate + 503 GDP + 18 tRNA(Val), cytoplasmic + 11 tRNA(Ile), cytoplasmic + 17 tRNA(Leu), cytoplasmic + 3 tRNA(Met), cytoplasmic + 2 tRNA(His), cytoplasmic + tRNA(Tyr), cytoplasmic + 20 tRNA(Ala), cytoplasmic + 9 tRNA(Asn), cytoplasmic + 7 tRNA(Gln), cytoplasmic + 6 tRNA(Gly), cytoplasmic + 39 tRNA(Lys), cytoplasmic + 5 tRNA(Phe), cytoplasmic + 3 tRNA(Pro), cytoplasmic + 33 tRNA(Ser), cytoplasmic + 8 tRNA(Thr), cytoplasmic + 25 tRNA(Asp), cytoplasmic + 12 s_1583 + 32 s_1591 + KLMA 70284 peptide in the cytoplasm. r_KLMA_70284_peptide_translation, no gene assigned.
- 1199 ATP + 2398 H2O + 1199 GTP + 36 Val-tRNA(Val) + 42 Ile-tRNA(Ile) + 39 Leu-tRNA(Leu) + 9 Trp-tRNA(Trp) + 6 Met-tRNA(Met) + 7 Cys-tRNA(Cys) + 6 His-tRNA(His) + 18 Tyr-tRNA(Tyr) + 41 Ala-tRNA(Ala) + 31 Asn-tRNA(Asn) + 21 Gln-tRNA(Gln) + 39 Gly-tRNA(Gly) + 52 Lys-tRNA(Lys) + 20 Phe-tRNA(Phe) + 19 Pro-tRNA(Pro) + 48 Ser-tRNA(Ser) + 31 Thr-tRNA(Thr) + 43 Asp-tRNA(Asp) + 35 s_0428 + 56 s_0748 → 2398 H+ + 1199 ADP + 2398 phosphate + 1199 GDP + 36 tRNA(Val), cytoplasmic + 42 tRNA(Ile), cytoplasmic + 39 tRNA(Leu), cytoplasmic + 9 tRNA(Trp), cytoplasmic + 6 tRNA(Met), cytoplasmic + 7 tRNA(Cys), cytoplasmic + 6 tRNA(His), cytoplasmic + 18 tRNA(Tyr), cytoplasmic + 41 tRNA(Ala), cytoplasmic + 31 tRNA(Asn), cytoplasmic + 21 tRNA(Gln), cytoplasmic + 39 tRNA(Gly), cytoplasmic + 52 tRNA(Lys), cytoplasmic + 20 tRNA(Phe), cytoplasmic + 19 tRNA(Pro), cytoplasmic + 48 tRNA(Ser), cytoplasmic + 31 tRNA(Thr), cytoplasmic + 43 tRNA(Asp), cytoplasmic + 35 s_1583 + 56 s_1591 + KLMA 70290 peptide in the cytoplasm. r_KLMA_70290_peptide_translation, no gene assigned.
- 293 ATP + 586 H2O + 293 GTP + 13 Val-tRNA(Val) + 6 Ile-tRNA(Ile) + 12 Leu-tRNA(Leu) + 2 Trp-tRNA(Trp) + 2 Met-tRNA(Met) + 2 Cys-tRNA(Cys) + 2 His-tRNA(His) + Tyr-tRNA(Tyr) + 9 Ala-tRNA(Ala) + 8 Asn-tRNA(Asn) + 2 Gln-tRNA(Gln) + 16 Gly-tRNA(Gly) + 22 Lys-tRNA(Lys) + 6 Phe-tRNA(Phe) + 6 Pro-tRNA(Pro) + 10 Ser-tRNA(Ser) + 4 Thr-tRNA(Thr) + 4 Asp-tRNA(Asp) + 12 s_0428 + 7 s_0748 → 586 H+ + 293 ADP + 586 phosphate + 293 GDP + 13 tRNA(Val), cytoplasmic + 6 tRNA(Ile), cytoplasmic + 12 tRNA(Leu), cytoplasmic + 2 tRNA(Trp), cytoplasmic + 2 tRNA(Met), cytoplasmic + 2 tRNA(Cys), cytoplasmic + 2 tRNA(His), cytoplasmic + tRNA(Tyr), cytoplasmic + 9 tRNA(Ala), cytoplasmic + 8 tRNA(Asn), cytoplasmic + 2 tRNA(Gln), cytoplasmic + 16 tRNA(Gly), cytoplasmic + 22 tRNA(Lys), cytoplasmic + 6 tRNA(Phe), cytoplasmic + 6 tRNA(Pro), cytoplasmic + 10 tRNA(Ser), cytoplasmic + 4 tRNA(Thr), cytoplasmic + 4 tRNA(Asp), cytoplasmic + 12 s_1583 + 7 s_1591 + KLMA 70297 peptide in the cytoplasm. r_KLMA_70297_peptide_translation, no gene assigned.
- 393 ATP + 786 H2O + 393 GTP + 16 Val-tRNA(Val) + 11 Ile-tRNA(Ile) + 24 Leu-tRNA(Leu) + 5 Met-tRNA(Met) + Cys-tRNA(Cys) + 3 His-tRNA(His) + 11 Tyr-tRNA(Tyr) + 13 Ala-tRNA(Ala) + 3 Asn-tRNA(Asn) + 9 Gln-tRNA(Gln) + 12 Gly-tRNA(Gly) + 15 Lys-tRNA(Lys) + 8 Phe-tRNA(Phe) + 6 Pro-tRNA(Pro) + 12 Ser-tRNA(Ser) + 10 Thr-tRNA(Thr) + 15 Asp-tRNA(Asp) + 11 s_0428 + 11 s_0748 → 786 H+ + 393 ADP + 786 phosphate + 393 GDP + 16 tRNA(Val), cytoplasmic + 11 tRNA(Ile), cytoplasmic + 24 tRNA(Leu), cytoplasmic + 5 tRNA(Met), cytoplasmic + tRNA(Cys), cytoplasmic + 3 tRNA(His), cytoplasmic + 11 tRNA(Tyr), cytoplasmic + 13 tRNA(Ala), cytoplasmic + 3 tRNA(Asn), cytoplasmic + 9 tRNA(Gln), cytoplasmic + 12 tRNA(Gly), cytoplasmic + 15 tRNA(Lys), cytoplasmic + 8 tRNA(Phe), cytoplasmic + 6 tRNA(Pro), cytoplasmic + 12 tRNA(Ser), cytoplasmic + 10 tRNA(Thr), cytoplasmic + 15 tRNA(Asp), cytoplasmic + 11 s_1583 + 11 s_1591 + KLMA 70315 peptide in the cytoplasm. r_KLMA_70315_peptide_translation, no gene assigned.
- 511 ATP + 1022 H2O + 511 GTP + 23 Val-tRNA(Val) + 16 Ile-tRNA(Ile) + 20 Leu-tRNA(Leu) + Trp-tRNA(Trp) + 2 Met-tRNA(Met) + 5 Cys-tRNA(Cys) + 3 His-tRNA(His) + 9 Tyr-tRNA(Tyr) + 15 Ala-tRNA(Ala) + 8 Asn-tRNA(Asn) + 16 Gln-tRNA(Gln) + 15 Gly-tRNA(Gly) + 19 Lys-tRNA(Lys) + 6 Phe-tRNA(Phe) + 11 Pro-tRNA(Pro) + 19 Ser-tRNA(Ser) + 15 Thr-tRNA(Thr) + 15 Asp-tRNA(Asp) + 16 s_0428 + 21 s_0748 → 1022 H+ + 511 ADP + 1022 phosphate + 511 GDP + 23 tRNA(Val), cytoplasmic + 16 tRNA(Ile), cytoplasmic + 20 tRNA(Leu), cytoplasmic + tRNA(Trp), cytoplasmic + 2 tRNA(Met), cytoplasmic + 5 tRNA(Cys), cytoplasmic + 3 tRNA(His), cytoplasmic + 9 tRNA(Tyr), cytoplasmic + 15 tRNA(Ala), cytoplasmic + 8 tRNA(Asn), cytoplasmic + 16 tRNA(Gln), cytoplasmic + 15 tRNA(Gly), cytoplasmic + 19 tRNA(Lys), cytoplasmic + 6 tRNA(Phe), cytoplasmic + 11 tRNA(Pro), cytoplasmic + 19 tRNA(Ser), cytoplasmic + 15 tRNA(Thr), cytoplasmic + 15 tRNA(Asp), cytoplasmic + 16 s_1583 + 21 s_1591 + KLMA 70322 peptide in the cytoplasm. r_KLMA_70322_peptide_translation, no gene assigned.
- 389 ATP + 778 H2O + 389 GTP + 11 Val-tRNA(Val) + 9 Ile-tRNA(Ile) + 15 Leu-tRNA(Leu) + 2 Trp-tRNA(Trp) + 5 Met-tRNA(Met) + 6 His-tRNA(His) + 4 Tyr-tRNA(Tyr) + 27 Ala-tRNA(Ala) + 7 Asn-tRNA(Asn) + 6 Gln-tRNA(Gln) + 9 Gly-tRNA(Gly) + 24 Lys-tRNA(Lys) + Phe-tRNA(Phe) + 4 Pro-tRNA(Pro) + 9 Ser-tRNA(Ser) + 6 Thr-tRNA(Thr) + 6 Asp-tRNA(Asp) + 30 s_0428 + 13 s_0748 → 778 H+ + 389 ADP + 778 phosphate + 389 GDP + 11 tRNA(Val), cytoplasmic + 9 tRNA(Ile), cytoplasmic + 15 tRNA(Leu), cytoplasmic + 2 tRNA(Trp), cytoplasmic + 5 tRNA(Met), cytoplasmic + 6 tRNA(His), cytoplasmic + 4 tRNA(Tyr), cytoplasmic + 27 tRNA(Ala), cytoplasmic + 7 tRNA(Asn), cytoplasmic + 6 tRNA(Gln), cytoplasmic + 9 tRNA(Gly), cytoplasmic + 24 tRNA(Lys), cytoplasmic + tRNA(Phe), cytoplasmic + 4 tRNA(Pro), cytoplasmic + 9 tRNA(Ser), cytoplasmic + 6 tRNA(Thr), cytoplasmic + 6 tRNA(Asp), cytoplasmic + 30 s_1583 + 13 s_1591 + KLMA 70358 peptide in the cytoplasm. r_KLMA_70358_peptide_translation, no gene assigned.
- 2025 ATP + 4050 H2O + 2025 GTP + 46 Val-tRNA(Val) + 43 Ile-tRNA(Ile) + 107 Leu-tRNA(Leu) + 5 Trp-tRNA(Trp) + 14 Met-tRNA(Met) + 2 Cys-tRNA(Cys) + 16 His-tRNA(His) + 30 Tyr-tRNA(Tyr) + 61 Ala-tRNA(Ala) + 52 Asn-tRNA(Asn) + 39 Gln-tRNA(Gln) + 39 Gly-tRNA(Gly) + 109 Lys-tRNA(Lys) + 44 Phe-tRNA(Phe) + 33 Pro-tRNA(Pro) + 80 Ser-tRNA(Ser) + 43 Thr-tRNA(Thr) + 100 Asp-tRNA(Asp) + 28 s_0428 + 121 s_0748 → 4050 H+ + 2025 ADP + 4050 phosphate + 2025 GDP + 46 tRNA(Val), cytoplasmic + 43 tRNA(Ile), cytoplasmic + 107 tRNA(Leu), cytoplasmic + 5 tRNA(Trp), cytoplasmic + 14 tRNA(Met), cytoplasmic + 2 tRNA(Cys), cytoplasmic + 16 tRNA(His), cytoplasmic + 30 tRNA(Tyr), cytoplasmic + 61 tRNA(Ala), cytoplasmic + 52 tRNA(Asn), cytoplasmic + 39 tRNA(Gln), cytoplasmic + 39 tRNA(Gly), cytoplasmic + 109 tRNA(Lys), cytoplasmic + 44 tRNA(Phe), cytoplasmic + 33 tRNA(Pro), cytoplasmic + 80 tRNA(Ser), cytoplasmic + 43 tRNA(Thr), cytoplasmic + 100 tRNA(Asp), cytoplasmic + 28 s_1583 + 121 s_1591 + KLMA 70362 peptide in the cytoplasm. r_KLMA_70362_peptide_translation, no gene assigned.
- 299 ATP + 598 H2O + 299 GTP + 5 Val-tRNA(Val) + 12 Ile-tRNA(Ile) + 13 Leu-tRNA(Leu) + 3 Trp-tRNA(Trp) + 3 Met-tRNA(Met) + 3 Cys-tRNA(Cys) + 4 His-tRNA(His) + 7 Tyr-tRNA(Tyr) + 10 Ala-tRNA(Ala) + 6 Asn-tRNA(Asn) + 2 Gln-tRNA(Gln) + 7 Gly-tRNA(Gly) + 12 Lys-tRNA(Lys) + 5 Phe-tRNA(Phe) + 15 Pro-tRNA(Pro) + 13 Ser-tRNA(Ser) + 10 Thr-tRNA(Thr) + 12 Asp-tRNA(Asp) + 3 s_0428 + 4 s_0748 → 598 H+ + 299 ADP + 598 phosphate + 299 GDP + 5 tRNA(Val), cytoplasmic + 12 tRNA(Ile), cytoplasmic + 13 tRNA(Leu), cytoplasmic + 3 tRNA(Trp), cytoplasmic + 3 tRNA(Met), cytoplasmic + 3 tRNA(Cys), cytoplasmic + 4 tRNA(His), cytoplasmic + 7 tRNA(Tyr), cytoplasmic + 10 tRNA(Ala), cytoplasmic + 6 tRNA(Asn), cytoplasmic + 2 tRNA(Gln), cytoplasmic + 7 tRNA(Gly), cytoplasmic + 12 tRNA(Lys), cytoplasmic + 5 tRNA(Phe), cytoplasmic + 15 tRNA(Pro), cytoplasmic + 13 tRNA(Ser), cytoplasmic + 10 tRNA(Thr), cytoplasmic + 12 tRNA(Asp), cytoplasmic + 3 s_1583 + 4 s_1591 + KLMA 70365 peptide in the cytoplasm. r_KLMA_70365_peptide_translation, no gene assigned.
- 779 ATP + 1558 H2O + 779 GTP + 20 Val-tRNA(Val) + 23 Ile-tRNA(Ile) + 42 Leu-tRNA(Leu) + 4 Trp-tRNA(Trp) + 7 Met-tRNA(Met) + 6 Cys-tRNA(Cys) + 7 His-tRNA(His) + 14 Tyr-tRNA(Tyr) + 23 Ala-tRNA(Ala) + 22 Asn-tRNA(Asn) + 12 Gln-tRNA(Gln) + 17 Gly-tRNA(Gly) + 34 Lys-tRNA(Lys) + 21 Phe-tRNA(Phe) + 10 Pro-tRNA(Pro) + 29 Ser-tRNA(Ser) + 25 Thr-tRNA(Thr) + 25 Asp-tRNA(Asp) + 20 s_0428 + 28 s_0748 → 1558 H+ + 779 ADP + 1558 phosphate + 779 GDP + 20 tRNA(Val), cytoplasmic + 23 tRNA(Ile), cytoplasmic + 42 tRNA(Leu), cytoplasmic + 4 tRNA(Trp), cytoplasmic + 7 tRNA(Met), cytoplasmic + 6 tRNA(Cys), cytoplasmic + 7 tRNA(His), cytoplasmic + 14 tRNA(Tyr), cytoplasmic + 23 tRNA(Ala), cytoplasmic + 22 tRNA(Asn), cytoplasmic + 12 tRNA(Gln), cytoplasmic + 17 tRNA(Gly), cytoplasmic + 34 tRNA(Lys), cytoplasmic + 21 tRNA(Phe), cytoplasmic + 10 tRNA(Pro), cytoplasmic + 29 tRNA(Ser), cytoplasmic + 25 tRNA(Thr), cytoplasmic + 25 tRNA(Asp), cytoplasmic + 20 s_1583 + 28 s_1591 + KLMA 70380 peptide in the cytoplasm. r_KLMA_70380_peptide_translation, no gene assigned.
- 525 ATP + 1050 H2O + 525 GTP + 22 Val-tRNA(Val) + 14 Ile-tRNA(Ile) + 17 Leu-tRNA(Leu) + 3 Trp-tRNA(Trp) + 8 Met-tRNA(Met) + Cys-tRNA(Cys) + 7 His-tRNA(His) + 5 Tyr-tRNA(Tyr) + 16 Ala-tRNA(Ala) + 9 Asn-tRNA(Asn) + 12 Gln-tRNA(Gln) + 18 Gly-tRNA(Gly) + 38 Lys-tRNA(Lys) + 6 Phe-tRNA(Phe) + 12 Pro-tRNA(Pro) + 14 Ser-tRNA(Ser) + 14 Thr-tRNA(Thr) + 7 Asp-tRNA(Asp) + 18 s_0428 + 21 s_0748 → 1050 H+ + 525 ADP + 1050 phosphate + 525 GDP + 22 tRNA(Val), cytoplasmic + 14 tRNA(Ile), cytoplasmic + 17 tRNA(Leu), cytoplasmic + 3 tRNA(Trp), cytoplasmic + 8 tRNA(Met), cytoplasmic + tRNA(Cys), cytoplasmic + 7 tRNA(His), cytoplasmic + 5 tRNA(Tyr), cytoplasmic + 16 tRNA(Ala), cytoplasmic + 9 tRNA(Asn), cytoplasmic + 12 tRNA(Gln), cytoplasmic + 18 tRNA(Gly), cytoplasmic + 38 tRNA(Lys), cytoplasmic + 6 tRNA(Phe), cytoplasmic + 12 tRNA(Pro), cytoplasmic + 14 tRNA(Ser), cytoplasmic + 14 tRNA(Thr), cytoplasmic + 7 tRNA(Asp), cytoplasmic + 18 s_1583 + 21 s_1591 + KLMA 70414 peptide in the cytoplasm. r_KLMA_70414_peptide_translation, no gene assigned.
- 573 ATP + 1146 H2O + 573 GTP + 12 Val-tRNA(Val) + 9 Ile-tRNA(Ile) + 17 Leu-tRNA(Leu) + 2 Trp-tRNA(Trp) + 9 Met-tRNA(Met) + 4 His-tRNA(His) + 5 Tyr-tRNA(Tyr) + 26 Ala-tRNA(Ala) + 11 Asn-tRNA(Asn) + 11 Gln-tRNA(Gln) + 21 Gly-tRNA(Gly) + 29 Lys-tRNA(Lys) + 7 Phe-tRNA(Phe) + 8 Pro-tRNA(Pro) + 32 Ser-tRNA(Ser) + 10 Thr-tRNA(Thr) + 12 Asp-tRNA(Asp) + 24 s_0428 + 37 s_0748 → 1146 H+ + 573 ADP + 1146 phosphate + 573 GDP + 12 tRNA(Val), cytoplasmic + 9 tRNA(Ile), cytoplasmic + 17 tRNA(Leu), cytoplasmic + 2 tRNA(Trp), cytoplasmic + 9 tRNA(Met), cytoplasmic + 4 tRNA(His), cytoplasmic + 5 tRNA(Tyr), cytoplasmic + 26 tRNA(Ala), cytoplasmic + 11 tRNA(Asn), cytoplasmic + 11 tRNA(Gln), cytoplasmic + 21 tRNA(Gly), cytoplasmic + 29 tRNA(Lys), cytoplasmic + 7 tRNA(Phe), cytoplasmic + 8 tRNA(Pro), cytoplasmic + 32 tRNA(Ser), cytoplasmic + 10 tRNA(Thr), cytoplasmic + 12 tRNA(Asp), cytoplasmic + 24 s_1583 + 37 s_1591 + KLMA 70415 peptide in the cytoplasm. r_KLMA_70415_peptide_translation, no gene assigned.
- 1355 ATP + 2710 H2O + 1355 GTP + 47 Val-tRNA(Val) + 38 Ile-tRNA(Ile) + 72 Leu-tRNA(Leu) + 7 Trp-tRNA(Trp) + 17 Met-tRNA(Met) + 9 Cys-tRNA(Cys) + 15 His-tRNA(His) + 22 Tyr-tRNA(Tyr) + 34 Ala-tRNA(Ala) + 33 Asn-tRNA(Asn) + 28 Gln-tRNA(Gln) + 25 Gly-tRNA(Gly) + 58 Lys-tRNA(Lys) + 34 Phe-tRNA(Phe) + 23 Pro-tRNA(Pro) + 53 Ser-tRNA(Ser) + 27 Thr-tRNA(Thr) + 42 Asp-tRNA(Asp) + 38 s_0428 + 55 s_0748 → 2710 H+ + 1355 ADP + 2710 phosphate + 1355 GDP + 47 tRNA(Val), cytoplasmic + 38 tRNA(Ile), cytoplasmic + 72 tRNA(Leu), cytoplasmic + 7 tRNA(Trp), cytoplasmic + 17 tRNA(Met), cytoplasmic + 9 tRNA(Cys), cytoplasmic + 15 tRNA(His), cytoplasmic + 22 tRNA(Tyr), cytoplasmic + 34 tRNA(Ala), cytoplasmic + 33 tRNA(Asn), cytoplasmic + 28 tRNA(Gln), cytoplasmic + 25 tRNA(Gly), cytoplasmic + 58 tRNA(Lys), cytoplasmic + 34 tRNA(Phe), cytoplasmic + 23 tRNA(Pro), cytoplasmic + 53 tRNA(Ser), cytoplasmic + 27 tRNA(Thr), cytoplasmic + 42 tRNA(Asp), cytoplasmic + 38 s_1583 + 55 s_1591 + KLMA 70417 peptide in the cytoplasm. r_KLMA_70417_peptide_translation, no gene assigned.
- 991 ATP + 1982 H2O + 991 GTP + 28 Val-tRNA(Val) + 18 Ile-tRNA(Ile) + 34 Leu-tRNA(Leu) + 2 Trp-tRNA(Trp) + 12 Met-tRNA(Met) + 8 His-tRNA(His) + 14 Tyr-tRNA(Tyr) + 43 Ala-tRNA(Ala) + 19 Asn-tRNA(Asn) + 19 Gln-tRNA(Gln) + 23 Gly-tRNA(Gly) + 52 Lys-tRNA(Lys) + 19 Phe-tRNA(Phe) + 22 Pro-tRNA(Pro) + 35 Ser-tRNA(Ser) + 13 Thr-tRNA(Thr) + 54 Asp-tRNA(Asp) + 21 s_0428 + 59 s_0748 → 1982 H+ + 991 ADP + 1982 phosphate + 991 GDP + 28 tRNA(Val), cytoplasmic + 18 tRNA(Ile), cytoplasmic + 34 tRNA(Leu), cytoplasmic + 2 tRNA(Trp), cytoplasmic + 12 tRNA(Met), cytoplasmic + 8 tRNA(His), cytoplasmic + 14 tRNA(Tyr), cytoplasmic + 43 tRNA(Ala), cytoplasmic + 19 tRNA(Asn), cytoplasmic + 19 tRNA(Gln), cytoplasmic + 23 tRNA(Gly), cytoplasmic + 52 tRNA(Lys), cytoplasmic + 19 tRNA(Phe), cytoplasmic + 22 tRNA(Pro), cytoplasmic + 35 tRNA(Ser), cytoplasmic + 13 tRNA(Thr), cytoplasmic + 54 tRNA(Asp), cytoplasmic + 21 s_1583 + 59 s_1591 + KLMA 70419 peptide in the cytoplasm. r_KLMA_70419_peptide_translation, no gene assigned.
- 945 ATP + 1890 H2O + 945 GTP + 33 Val-tRNA(Val) + 29 Ile-tRNA(Ile) + 34 Leu-tRNA(Leu) + 3 Trp-tRNA(Trp) + 12 Met-tRNA(Met) + 6 Cys-tRNA(Cys) + 2 His-tRNA(His) + 11 Tyr-tRNA(Tyr) + 38 Ala-tRNA(Ala) + 14 Asn-tRNA(Asn) + 13 Gln-tRNA(Gln) + 36 Gly-tRNA(Gly) + 38 Lys-tRNA(Lys) + 14 Phe-tRNA(Phe) + 29 Pro-tRNA(Pro) + 30 Ser-tRNA(Ser) + 24 Thr-tRNA(Thr) + 30 Asp-tRNA(Asp) + 32 s_0428 + 44 s_0748 → 1890 H+ + 945 ADP + 1890 phosphate + 945 GDP + 33 tRNA(Val), cytoplasmic + 29 tRNA(Ile), cytoplasmic + 34 tRNA(Leu), cytoplasmic + 3 tRNA(Trp), cytoplasmic + 12 tRNA(Met), cytoplasmic + 6 tRNA(Cys), cytoplasmic + 2 tRNA(His), cytoplasmic + 11 tRNA(Tyr), cytoplasmic + 38 tRNA(Ala), cytoplasmic + 14 tRNA(Asn), cytoplasmic + 13 tRNA(Gln), cytoplasmic + 36 tRNA(Gly), cytoplasmic + 38 tRNA(Lys), cytoplasmic + 14 tRNA(Phe), cytoplasmic + 29 tRNA(Pro), cytoplasmic + 30 tRNA(Ser), cytoplasmic + 24 tRNA(Thr), cytoplasmic + 30 tRNA(Asp), cytoplasmic + 32 s_1583 + 44 s_1591 + KLMA 70422 peptide in the cytoplasm. r_KLMA_70422_peptide_translation, no gene assigned.
- 625 ATP + 1250 H2O + 625 GTP + 30 Val-tRNA(Val) + 14 Ile-tRNA(Ile) + 26 Leu-tRNA(Leu) + 3 Trp-tRNA(Trp) + 22 Met-tRNA(Met) + Cys-tRNA(Cys) + 10 His-tRNA(His) + 7 Tyr-tRNA(Tyr) + 18 Ala-tRNA(Ala) + 16 Asn-tRNA(Asn) + 18 Gln-tRNA(Gln) + 19 Gly-tRNA(Gly) + 21 Lys-tRNA(Lys) + 8 Phe-tRNA(Phe) + 9 Pro-tRNA(Pro) + 19 Ser-tRNA(Ser) + 15 Thr-tRNA(Thr) + 17 Asp-tRNA(Asp) + 15 s_0428 + 24 s_0748 → 1250 H+ + 625 ADP + 1250 phosphate + 625 GDP + 30 tRNA(Val), cytoplasmic + 14 tRNA(Ile), cytoplasmic + 26 tRNA(Leu), cytoplasmic + 3 tRNA(Trp), cytoplasmic + 22 tRNA(Met), cytoplasmic + tRNA(Cys), cytoplasmic + 10 tRNA(His), cytoplasmic + 7 tRNA(Tyr), cytoplasmic + 18 tRNA(Ala), cytoplasmic + 16 tRNA(Asn), cytoplasmic + 18 tRNA(Gln), cytoplasmic + 19 tRNA(Gly), cytoplasmic + 21 tRNA(Lys), cytoplasmic + 8 tRNA(Phe), cytoplasmic + 9 tRNA(Pro), cytoplasmic + 19 tRNA(Ser), cytoplasmic + 15 tRNA(Thr), cytoplasmic + 17 tRNA(Asp), cytoplasmic + 15 s_1583 + 24 s_1591 + KLMA 70440 peptide in the cytoplasm. r_KLMA_70440_peptide_translation, no gene assigned.
- 417 ATP + 834 H2O + 417 GTP + 10 Val-tRNA(Val) + 11 Ile-tRNA(Ile) + 16 Leu-tRNA(Leu) + 2 Met-tRNA(Met) + 2 His-tRNA(His) + 2 Tyr-tRNA(Tyr) + 13 Ala-tRNA(Ala) + 9 Asn-tRNA(Asn) + 10 Gln-tRNA(Gln) + 9 Gly-tRNA(Gly) + 39 Lys-tRNA(Lys) + 4 Phe-tRNA(Phe) + 4 Pro-tRNA(Pro) + 15 Ser-tRNA(Ser) + 12 Thr-tRNA(Thr) + 9 Asp-tRNA(Asp) + 20 s_0428 + 21 s_0748 → 834 H+ + 417 ADP + 834 phosphate + 417 GDP + 10 tRNA(Val), cytoplasmic + 11 tRNA(Ile), cytoplasmic + 16 tRNA(Leu), cytoplasmic + 2 tRNA(Met), cytoplasmic + 2 tRNA(His), cytoplasmic + 2 tRNA(Tyr), cytoplasmic + 13 tRNA(Ala), cytoplasmic + 9 tRNA(Asn), cytoplasmic + 10 tRNA(Gln), cytoplasmic + 9 tRNA(Gly), cytoplasmic + 39 tRNA(Lys), cytoplasmic + 4 tRNA(Phe), cytoplasmic + 4 tRNA(Pro), cytoplasmic + 15 tRNA(Ser), cytoplasmic + 12 tRNA(Thr), cytoplasmic + 9 tRNA(Asp), cytoplasmic + 20 s_1583 + 21 s_1591 + KLMA 70445 peptide in the cytoplasm. r_KLMA_70445_peptide_translation, no gene assigned.
- 1197 ATP + 2394 H2O + 1197 GTP + 35 Val-tRNA(Val) + 53 Ile-tRNA(Ile) + 56 Leu-tRNA(Leu) + 6 Trp-tRNA(Trp) + 13 Met-tRNA(Met) + 5 Cys-tRNA(Cys) + 9 His-tRNA(His) + 16 Tyr-tRNA(Tyr) + 32 Ala-tRNA(Ala) + 23 Asn-tRNA(Asn) + 24 Gln-tRNA(Gln) + 27 Gly-tRNA(Gly) + 55 Lys-tRNA(Lys) + 28 Phe-tRNA(Phe) + 26 Pro-tRNA(Pro) + 49 Ser-tRNA(Ser) + 35 Thr-tRNA(Thr) + 39 Asp-tRNA(Asp) + 31 s_0428 + 36 s_0748 → 2394 H+ + 1197 ADP + 2394 phosphate + 1197 GDP + 35 tRNA(Val), cytoplasmic + 53 tRNA(Ile), cytoplasmic + 56 tRNA(Leu), cytoplasmic + 6 tRNA(Trp), cytoplasmic + 13 tRNA(Met), cytoplasmic + 5 tRNA(Cys), cytoplasmic + 9 tRNA(His), cytoplasmic + 16 tRNA(Tyr), cytoplasmic + 32 tRNA(Ala), cytoplasmic + 23 tRNA(Asn), cytoplasmic + 24 tRNA(Gln), cytoplasmic + 27 tRNA(Gly), cytoplasmic + 55 tRNA(Lys), cytoplasmic + 28 tRNA(Phe), cytoplasmic + 26 tRNA(Pro), cytoplasmic + 49 tRNA(Ser), cytoplasmic + 35 tRNA(Thr), cytoplasmic + 39 tRNA(Asp), cytoplasmic + 31 s_1583 + 36 s_1591 + KLMA 70449 peptide in the cytoplasm. r_KLMA_70449_peptide_translation, no gene assigned.
- 1113 ATP + 2226 H2O + 1113 GTP + 19 Val-tRNA(Val) + 34 Ile-tRNA(Ile) + 49 Leu-tRNA(Leu) + 12 Trp-tRNA(Trp) + 15 Met-tRNA(Met) + 3 Cys-tRNA(Cys) + 13 His-tRNA(His) + 28 Tyr-tRNA(Tyr) + 32 Ala-tRNA(Ala) + 22 Asn-tRNA(Asn) + 15 Gln-tRNA(Gln) + 48 Gly-tRNA(Gly) + 41 Lys-tRNA(Lys) + 29 Phe-tRNA(Phe) + 35 Pro-tRNA(Pro) + 25 Ser-tRNA(Ser) + 36 Thr-tRNA(Thr) + 39 Asp-tRNA(Asp) + 19 s_0428 + 42 s_0748 → 2226 H+ + 1113 ADP + 2226 phosphate + 1113 GDP + 19 tRNA(Val), cytoplasmic + 34 tRNA(Ile), cytoplasmic + 49 tRNA(Leu), cytoplasmic + 12 tRNA(Trp), cytoplasmic + 15 tRNA(Met), cytoplasmic + 3 tRNA(Cys), cytoplasmic + 13 tRNA(His), cytoplasmic + 28 tRNA(Tyr), cytoplasmic + 32 tRNA(Ala), cytoplasmic + 22 tRNA(Asn), cytoplasmic + 15 tRNA(Gln), cytoplasmic + 48 tRNA(Gly), cytoplasmic + 41 tRNA(Lys), cytoplasmic + 29 tRNA(Phe), cytoplasmic + 35 tRNA(Pro), cytoplasmic + 25 tRNA(Ser), cytoplasmic + 36 tRNA(Thr), cytoplasmic + 39 tRNA(Asp), cytoplasmic + 19 s_1583 + 42 s_1591 + KLMA 80023 peptide in the cytoplasm. r_KLMA_80023_peptide_translation, no gene assigned.
- 567 ATP + 1134 H2O + 567 GTP + 20 Val-tRNA(Val) + 4 Ile-tRNA(Ile) + 16 Leu-tRNA(Leu) + 9 Met-tRNA(Met) + 4 Cys-tRNA(Cys) + 6 His-tRNA(His) + 8 Tyr-tRNA(Tyr) + 32 Ala-tRNA(Ala) + 17 Asn-tRNA(Asn) + 16 Gln-tRNA(Gln) + 14 Gly-tRNA(Gly) + 31 Lys-tRNA(Lys) + 5 Phe-tRNA(Phe) + 11 Pro-tRNA(Pro) + 22 Ser-tRNA(Ser) + 11 Thr-tRNA(Thr) + 11 Asp-tRNA(Asp) + 21 s_0428 + 25 s_0748 → 1134 H+ + 567 ADP + 1134 phosphate + 567 GDP + 20 tRNA(Val), cytoplasmic + 4 tRNA(Ile), cytoplasmic + 16 tRNA(Leu), cytoplasmic + 9 tRNA(Met), cytoplasmic + 4 tRNA(Cys), cytoplasmic + 6 tRNA(His), cytoplasmic + 8 tRNA(Tyr), cytoplasmic + 32 tRNA(Ala), cytoplasmic + 17 tRNA(Asn), cytoplasmic + 16 tRNA(Gln), cytoplasmic + 14 tRNA(Gly), cytoplasmic + 31 tRNA(Lys), cytoplasmic + 5 tRNA(Phe), cytoplasmic + 11 tRNA(Pro), cytoplasmic + 22 tRNA(Ser), cytoplasmic + 11 tRNA(Thr), cytoplasmic + 11 tRNA(Asp), cytoplasmic + 21 s_1583 + 25 s_1591 + KLMA 80030 peptide in the cytoplasm. r_KLMA_80030_peptide_translation, no gene assigned.
- 407 ATP + 814 H2O + 407 GTP + 8 Val-tRNA(Val) + 6 Ile-tRNA(Ile) + 13 Leu-tRNA(Leu) + Trp-tRNA(Trp) + 10 Met-tRNA(Met) + 4 Cys-tRNA(Cys) + 3 His-tRNA(His) + 4 Tyr-tRNA(Tyr) + 18 Ala-tRNA(Ala) + 9 Asn-tRNA(Asn) + 7 Gln-tRNA(Gln) + 5 Gly-tRNA(Gly) + 23 Lys-tRNA(Lys) + 10 Phe-tRNA(Phe) + 5 Pro-tRNA(Pro) + 10 Ser-tRNA(Ser) + 5 Thr-tRNA(Thr) + 9 Asp-tRNA(Asp) + 26 s_0428 + 27 s_0748 → 814 H+ + 407 ADP + 814 phosphate + 407 GDP + 8 tRNA(Val), cytoplasmic + 6 tRNA(Ile), cytoplasmic + 13 tRNA(Leu), cytoplasmic + tRNA(Trp), cytoplasmic + 10 tRNA(Met), cytoplasmic + 4 tRNA(Cys), cytoplasmic + 3 tRNA(His), cytoplasmic + 4 tRNA(Tyr), cytoplasmic + 18 tRNA(Ala), cytoplasmic + 9 tRNA(Asn), cytoplasmic + 7 tRNA(Gln), cytoplasmic + 5 tRNA(Gly), cytoplasmic + 23 tRNA(Lys), cytoplasmic + 10 tRNA(Phe), cytoplasmic + 5 tRNA(Pro), cytoplasmic + 10 tRNA(Ser), cytoplasmic + 5 tRNA(Thr), cytoplasmic + 9 tRNA(Asp), cytoplasmic + 26 s_1583 + 27 s_1591 + KLMA 80081 peptide in the cytoplasm. r_KLMA_80081_peptide_translation, no gene assigned.